blankName (saracardoso/Metabolic_Models): genome-scale metabolic model of Homo sapiens
File SMC07_SMC07-T_IL17+ CD4 Tcells.xml.gz in the GitHub repository saracardoso/Metabolic_Models.

The model has 11894 reactions, 7131 metabolites and 3052 genes. Metabolites by compartment: cytosol 2708, extracellular 1599, mitochondria 817, endoplasmic reticulum 783, peroxisome 422, lysosome 395, Golgi apparatus 286, nucleus 120, inner mitochondria 1.

Subsystems (reactions, genes):
- Transport reactions: 4034, 586
- Exchange/demand reactions: 1497, 0
- Drug metabolism: 572, 55
- Fatty acid oxidation: 455, 65
- Peptide metabolism: 242, 0
- Bile acid biosynthesis: 230, 97
- Formation and hydrolysis of cholesterol esters: 173, 4
- Leukotriene metabolism: 169, 205
- Carnitine shuttle (endoplasmic reticular): 131, 7
- Xenobiotics metabolism: 122, 98
- Sphingolipid metabolism: 120, 134
- Nucleotide metabolism: 118, 159
- Arachidonic acid metabolism: 118, 107
- Carnitine shuttle (mitochondrial): 112, 8
- Phenylalanine, tyrosine and tryptophan biosynthesis: 106, 109
- Purine metabolism: 104, 138
- Glycerophospholipid metabolism: 94, 109
- Inositol phosphate metabolism: 87, 108
- N-glycan metabolism: 84, 69
- Keratan sulfate degradation: 76, 13
- Omega-3 fatty acid metabolism: 75, 53
- Glycerolipid metabolism: 74, 66
- Pyrimidine metabolism: 73, 75
- Steroid metabolism: 73, 92
- Fatty acid activation (cytosolic): 67, 17
- Arginine and proline metabolism: 65, 53
- Glycine, serine and threonine metabolism: 63, 50
- Retinol metabolism: 63, 99
- Fatty acid biosynthesis: 62, 22
- Acyl-CoA hydrolysis: 62, 8
- Estrogen metabolism: 62, 71
- Folate metabolism: 62, 18
- Prostaglandin biosynthesis: 61, 39
- Beta oxidation of even-chain fatty acids (mitochondrial): 59, 13
- Keratan sulfate biosynthesis: 59, 22
- Cholesterol metabolism: 57, 31
- Carnitine shuttle (cytosolic): 56, 3
- Fatty acid activation (endoplasmic reticular): 55, 11
- Tyrosine metabolism: 53, 40
- Miscellaneous: 53, 68
- Valine, leucine, and isoleucine metabolism: 52, 48
- Beta oxidation of even-chain fatty acids (peroxisomal): 50, 9
- Blood group biosynthesis: 49, 16
- Tricarboxylic acid cycle and glyoxylate/dicarboxylate metabolism: 47, 53
- Chondroitin / heparan sulfate biosynthesis: 45, 44
- Vitamin E metabolism: 45, 55
- Chondroitin sulfate degradation: 44, 17
- Glycolysis / Gluconeogenesis: 40, 81
- Cysteine and methionine metabolism: 40, 39
- Glycosphingolipid biosynthesis-lacto and neolacto series: 40, 25
- Omega-6 fatty acid metabolism: 39, 38
- Starch and sucrose metabolism: 38, 31
- Beta oxidation of unsaturated fatty acids (n-9) (peroxisomal): 38, 9
- Beta oxidation of odd-chain fatty acids (mitochondrial): 38, 12
- Alanine, aspartate and glutamate metabolism: 37, 37
- Lysine metabolism: 37, 46
- Protein degradation: 35, 21
- Pyruvate metabolism: 33, 47
- Bile acid recycling: 33, 16
- Amino sugar and nucleotide sugar metabolism: 32, 31
- Fatty acid biosynthesis (unsaturated): 32, 15
- Glycosphingolipid biosynthesis-ganglio series: 32, 24
- Nicotinate and nicotinamide metabolism: 32, 48
- Fatty acid biosynthesis (even-chain): 30, 6
- Eicosanoid metabolism: 30, 32
- Heparan sulfate degradation: 30, 13
- Pentose phosphate pathway: 29, 29
- Fatty acid biosynthesis (odd-chain): 29, 1
- Linoleate metabolism: 29, 61
- Androgen metabolism: 29, 23
- Glycosylphosphatidylinositol (GPI)-anchor biosynthesis: 29, 25
- Vitamin D metabolism: 28, 10
- Cholesterol biosynthesis 1 (Bloch pathway): 27, 21
- Biopterin metabolism: 27, 12
- Pool reactions: 25, 19
- Protein assembly: 24, 13
- Beta oxidation of poly-unsaturated fatty acids (mitochondrial): 22, 11
- Galactose metabolism: 21, 29
- Propanoate metabolism: 21, 45
- Acylglycerides metabolism: 21, 39
- Beta oxidation of phytanic acid (peroxisomal): 21, 24
- Beta oxidation of unsaturated fatty acids (n-9) (mitochondrial): 21, 14
- Glycosphingolipid metabolism: 21, 78
- Isolated: 21, 474
- Aminoacyl-tRNA biosynthesis: 20, 20
- Fatty acid elongation (even-chain): 20, 15
- O-glycan metabolism: 19, 33
- Beta oxidation of di-unsaturated fatty acids (n-6) (peroxisomal): 19, 11
- Beta oxidation of di-unsaturated fatty acids (n-6) (mitochondrial): 19, 16
- Pantothenate and CoA biosynthesis: 19, 15
- Porphyrin metabolism: 18, 18
- Fructose and mannose metabolism: 17, 27
- Glutathione metabolism: 17, 33
- Beta oxidation of unsaturated fatty acids (n-7) (mitochondrial): 17, 14
- Cholesterol biosynthesis 3 (Kandustch-Russell pathway): 16, 9
- Pentose and glucuronate interconversions: 15, 13
- Histidine metabolism: 15, 45
- Tryptophan metabolism: 14, 19
- Biotin metabolism: 14, 4
- Beta-alanine metabolism: 13, 19
- Beta oxidation of branched-chain fatty acids (mitochondrial): 13, 10
- Serotonin and melatonin biosynthesis: 13, 29
- Metabolism of other amino acids: 12, 9
- Fatty acid elongation (odd-chain): 12, 15
- Fatty acid desaturation (even-chain): 12, 6
- Dietary fiber binding: 12, 0
- Glucocorticoid biosynthesis: 11, 8
- Ascorbate and aldarate metabolism: 11, 8
- Vitamin B6 metabolism: 11, 8
- Oxidative phosphorylation: 10, 100
- ROS detoxification: 10, 4
- Terpenoid backbone biosynthesis: 10, 8
- Glycosphingolipid biosynthesis-globo series: 10, 13
- Ubiquinone synthesis: 10, 3
- Artificial reactions: 9, 0
- Protein modification: 8, 205
- Sulfur metabolism: 8, 7
- C5-branched dibasic acid metabolism: 8, 3
- Carnitine shuttle (peroxisomal): 8, 7
- Beta oxidation of unsaturated fatty acids (n-7) (peroxisomal): 8, 9
- Ether lipid metabolism: 8, 40
- Phosphatidylinositol phosphate metabolism: 8, 9
- Butanoate metabolism: 7, 18
- Riboflavin metabolism: 6, 13
- Thiamine metabolism: 6, 3
- Vitamin A metabolism: 6, 7
- Phenylalanine metabolism: 6, 3
- Cholesterol biosynthesis 2: 4, 3
- Heme synthesis: 4, 2
- Vitamin B12 metabolism: 3, 2
- Heme degradation: 3, 3
- CoA synthesis: 3, 1
- Fatty acid desaturation (odd-chain): 2, 2
- Urea cycle: 2, 1
- Hippurate metabolism: 2, 0
- Lipoic acid metabolism: 1, 1
- Beta oxidation of odd-chain fatty acids (peroxisomal): 1, 0
- Vitamin C metabolism: 1, 0
- Vitamin B2 metabolism: 1, 1
- CoA catabolism: 1, 0

Biomass reaction Protein pool for biomass reaction: 0.0721 glycyl-tRNA(gly) + 0.0801 L-alanyl-tRNA(ala) + 0.0512 L-arginyl-tRNA(arg) + 0.0375 L-asparaginyl-tRNA(asn) + 0.0556 L-aspartyl-tRNA(asp) + 0.0183 L-cysteinyl-tRNA(cys) + 0.0428 L-glutaminyl-tRNA(gln) + 0.0783 L-glutamyl-tRNA(glu) + 0.0228 L-histidyl-tRNA(his) + 0.0442 L-isoleucyl-tRNA(ile) + 0.0911 L-leucyl-tRNA(leu) + 0.0719 L-lysyl-tRNA(lys) + 0.0222 L-methionyl-tRNA(met) + 0.0368 L-phenylalanyl-tRNA(phe) + 0.051 L-prolyl-tRNA(pro) + 0.0661 L-seryl-tRNA(ser) + 0.0535 L-threonyl-tRNA(thr) + 0.0098 L-tryptophanyl-tRNA(trp) + 0.0281 L-tyrosyl-tRNA(tyr) + 0.0667 L-valyl-tRNA(val) => 0.0801 tRNA(ala) + 0.0512 tRNA(arg) + 0.0375 tRNA(asn) + 0.0556 tRNA(asp) + 0.0183 tRNA(cys) + 0.0428 tRNA(gln) + 0.0783 tRNA(glu) + 0.0721 tRNA(gly) + 0.0228 tRNA(his) + 0.0442 tRNA(ile) + 0.0911 tRNA(leu) + 0.0719 tRNA(lys) + 0.0222 tRNA(met) + 0.0368 tRNA(phe) + 0.051 tRNA(pro) + 0.0661 tRNA(ser) + 0.0535 tRNA(thr) + 0.0098 tRNA(trp) + 0.0281 tRNA(tyr) + 0.0667 tRNA(val) + protein pool biomass

Biomass reaction Lipid pool for biomass reaction: 0.1155 cholesterol + 0.0115 cholesterol-ester pool + 0.0205 CL pool + 0.5029 PC-LD pool + 0.1905 PE-LD pool + 0.0692 PI pool + 0.019 PS-LD pool + 0.0613 SM pool + 0.0096 PG-CL pool => lipid pool biomass